One subsystem of Shewanella_sediminis_HAW-EB3_SEED_model (yw595/SEED), a genome-scale metabolic model of Shewanella sediminis: 3 reactions and 4 genes.

1. L-Valine:pyruvate aminotransferase, EC 2.6.1.66
   Pyruvate + L-Valine <=> L-Alanine + 3-Methyl-2-oxobutanoate  (cytosol)
   Genes: peg.1689

2. L-Alanine racemase, EC 5.1.1.1
   L-Alanine <=> D-Alanine  (cytosol)
   Genes: peg.802

3. L-Valine:2-oxoglutarate aminotransferase, EC 2.6.1.6
   2-Oxoglutarate + L-Valine <=> L-Glutamate + 3-Methyl-2-oxobutanoate  (cytosol)
   Genes: (peg.4430) or (peg.4445)

Genes: peg.1689, peg.802, peg.4430, peg.4445

Subsystem: Alanine biosynthesis